One subsystem of GCA_025148125.1 (dienerlab/2026_strain_course), a genome-scale metabolic model of an organism or community that the file does not name: 3 reactions and 1 gene.

reaction | equation | compartment | EC | gene rule | PMID
S-Adenosylmethioninamine:putrescine 3-aminopropyltransferase | Putrescine + S-Adenosylmethioninamine <=> H+ + 5-Methylthioadenosine + Spermidine | cytosol | 2.5.1.16 | CP102267_1_380 | -
S-adenosylmethioninamine:spermidine 3-aminopropyltransferase | S-Adenosylmethioninamine + Spermidine <=> H+ + 5-Methylthioadenosine + Spermine | cytosol | 2.5.1.16 | - | -
S-adenosylmethioninamine:cadaverine 3-aminopropyltransferase | S-Adenosylmethioninamine + Cadaverine <=> H+ + 5-Methylthioadenosine + Aminopropylcadaverine | cytosol | 2.5.1.16 | CP102267_1_380 | -

Subsystem: spermidine biosynthesis I